One subsystem of filtered-Reactions.tbl (DriesClose/Validation-PaRMMoSaHN), a genome-scale metabolic model of an organism or community that the file does not name: 25 reactions and 1 gene.

reaction | equation | compartment | EC | gene rule | PMID
2,5-dioxopentanoate:NADP+ 5-oxidoreductase | H2O + NADP + 2,5-Dioxopentanoate <=> 2 H+ + 2-Oxoglutarate + NADPH | cytosol | 1.2.1.3, 1.1.1.70 | EGBHEG_12345 | -
Acetaldehyde:NAD+ oxidoreductase | H2O + NAD + Acetaldehyde => 2 H+ + NADH + Acetate | cytosol | 1.2.1.3, 1.1.1.70 | EGBHEG_12345 | -
3-aminopropanal:NAD+ oxidoreductase | 2 H+ + NADH + beta-Alanine <=> H2O + NAD + 3-Aminopropanal | cytosol | 1.2.1.3, 1.1.1.70 | EGBHEG_12345 | -
D-Glyceraldehyde:NAD+ oxidoreductase | H2O + NAD + D-Glyceraldehyde => 2 H+ + NADH + Glycerate | cytosol | 1.2.1.3, 1.1.1.70 | EGBHEG_12345 | -
4-Aminobutyraldehyde:NAD+ oxidoreductase | H2O + NADP + 4-Aminobutanal => 2 H+ + NADPH + GABA | cytosol | 1.2.1.3, 1.1.1.70 | EGBHEG_12345 | -
4-aminobutanal:NAD+ 1-oxidoreductase | H2O + NAD + 4-Aminobutanal => 2 H+ + NADH + GABA | cytosol | 1.2.1.3, 1.1.1.70 | EGBHEG_12345 | -
Indole-3-acetaldehyde:NAD+ oxidoreductase | H2O + NAD + Indoleacetaldehyde <=> 2 H+ + NADH + Indoleacetate | cytosol | 1.2.1.3, 1.1.1.70 | EGBHEG_12345 | -
2-Propyn-1-al:NAD+ oxidoreductase | H2O + NAD + 2-Propyn-1-al <=> 2 H+ + NADH + Propynoate | cytosol | 1.2.1.3, 1.1.1.70 | EGBHEG_12345 | -
D-Glucuronolactone:NAD+ oxidoreductase | 2 H2O + NAD + Glucurone => 3 H+ + NADH + D-Glucarate | cytosol | 1.2.1.3, 1.1.1.70 | EGBHEG_12345 | -
4-Trimethylammoniobutanal:NAD+ 1-oxidoreductase | H2O + NAD + 4-Trimethylammoniobutanal <=> 2 H+ + NADH + gamma-butyrobetaine | cytosol | 1.2.1.3, 1.1.1.70 | EGBHEG_12345 | -
3,4-Dihydroxyphenylacetaldehyde:NAD+ oxidoreductase | H2O + NAD + Protocatechuatealdehyde <=> 2 H+ + NADH + Homoprotocatechuate | cytosol | 1.2.1.3, 1.1.1.70 | EGBHEG_12345 | -
(S)-Methylmalonate semialdehyde:NAD+ oxidoreductase | H2O + NAD + 3-Oxo-2-methylpropanoate <=> 2 H+ + NADH + Methylmalonate | cytosol | 1.2.1.3, 1.1.1.70 | EGBHEG_12345 | -
Imidazole acetaldehyde:NAD+ oxidoreductase | H2O + NAD + Imidazole acetaldehyde <=> 2 H+ + NADH + 4-Imidazoleacetate | cytosol | 1.2.1.3, 1.1.1.70 | EGBHEG_12345 | -
3alpha,7alpha-Dihydroxy-5beta-cholestan-26-al:NAD+ oxidoreductase | H2O + NAD + 3alpha,7alpha-Dihydroxy-5beta-cholestan-26-al <=> 2 H+ + NADH + 3alpha,7alpha-Dihydroxy-5beta-cholestanate | cytosol | 1.2.1.3, 1.1.1.70 | EGBHEG_12345 | -
3,4-Dihydroxymandelaldehyde:NAD+ oxidoreductase | H2O + NAD + 3,4-Dihydroxymandelaldehyde <=> 2 H+ + NADH + Dihydroxymandelic acid | cytosol | 1.2.1.3, 1.1.1.70 | EGBHEG_12345 | -
3-Methoxy-4-hydroxyphenylglycolaldehyde:NAD+ oxidoreductase | H2O + NAD + 3-Methoxy-4-hydroxyphenylglycolaldehyde <=> 2 H+ + NADH + Vanillylmandelic acid | cytosol | 1.2.1.3, 1.1.1.70 | EGBHEG_12345 | -
5-Hydroxyindoleacetaldehyde:NAD+ oxidoreductase | H2O + NAD + 5-Hydroxyindoleacetaldehyde <=> 2 H+ + NADH + 5-Hydroxyindoleacetate | cytosol | 1.2.1.3, 1.1.1.70 | EGBHEG_12345 | -
N4-Acetylaminobutanal:NAD+ oxidoreductase | H2O + NAD + N4-Acetylaminobutanal <=> 2 H+ + NADH + 4-Acetamidobutanoate | cytosol | 1.2.1.3, 1.1.1.70 | EGBHEG_12345 | -
Chloroacetaldehyde:NAD+ oxidoreductase | H2O + NAD + 2-Chloroethanal <=> 2 H+ + NADH + Chloroacetic acid | cytosol | 1.2.1.3, 1.1.1.70 | EGBHEG_12345 | -
Aldehyde:NAD+ oxidoreductase | H2O + NAD + Perillaldehyde <=> 2 H+ + NADH + Perillic acid | cytosol | 1.2.1.3, 1.1.1.70 | EGBHEG_12345 | -
1-octanal dehydrogenase (NAD+) | H2O + NAD + octanal <=> 2 H+ + NADH + octanoate | cytosol | 1.2.1.3, 1.1.1.70 | EGBHEG_12345 | -
fatty aldehyde dehydrogenase | H2O + NAD + 1-Octanal <=> 2 H+ + NADH + octanoate | cytosol | 1.2.1.3, 1.1.1.70 | EGBHEG_12345 | -
aldehyde dehydrogenase, putative / antiquitin, putative | H2O + NADP + Acetaldehyde => 2 H+ + NADPH + Acetate | cytosol | 1.2.1.3, 1.1.1.70 | EGBHEG_12345 | -
3-Butyn-1-al:NAD+ oxidoreductase | H2O + NAD + 3-Butyn-1-al <=> 2 H+ + NADH + 3-Butynoate | cytosol | 1.2.1.3, 1.1.1.70 | EGBHEG_12345 | -
ALDEHYDE DEHYDROGENASE | H2O + NAD + 2-Oxopropanal => 2 H+ + Pyruvate + NADH | cytosol | 1.2.1.3, 1.1.1.70 | EGBHEG_12345 | -

Subsystem: histamine degradation